Path2Models BMID000000142447: Alanine, aspartate and glutamate metabolism
Organism: Chlamydia trachomatis F/SW4
4 reactions and 3 genes.
The model assigns no subsystems; reactions are grouped by the KEGG pathway of their KEGG reaction, so a group may be only a fragment of its pathway. Arrows are two-way because the pipeline did not curate directions.

1. L-glutamine:D-fructose-6-phosphate isomerase (deaminating) (MNXR37162_i), EC 2.6.1.16
   L-glutamine zwitterion + beta-D-fructofuranose 6-phosphate(2-) <=> 2-ammonio-2-deoxy-D-glucopyranose 6-phosphate(1-) + L-glutamate  (intracellular)
   Genes: FSW4_8311 or MetaCyc_GJU4_869_MONOMER

2. L-Aspartate:2-oxoglutarate aminotransferase (MNXR32641_i), EC 2.6.1.1
   oxaloacetate + L-glutamate <=> 2-oxoglutarate + L-aspartate(1-)  (intracellular)
   Genes: MetaCyc_GJU4_672_MONOMER

3. IMP:L-aspartate ligase (GDP-forming) (MNXR54990_i), EC 6.3.4.4
   H(+) + IMP(2-) + L-aspartate(1-) + GTP <=> 2 H(+) + GDP(2-) + N(6)-(1,2-dicarboxylatoethyl)-AMP(4-) + phosphate  (intracellular)

4. N6-(1,2-dicarboxyethyl)AMP AMP-lyase (fumarate-forming) (MNXR514_i), EC 4.3.2.2
   AMP + fumarate(2-) <=> N(6)-(1,2-dicarboxylatoethyl)-AMP(4-)  (intracellular)

Genes: FSW4_8311, MetaCyc_GJU4_869_MONOMER, MetaCyc_GJU4_672_MONOMER